AGORA2 Sarcina nov ERR2221238: Glycerophospholipid metabolism (part 2 of 2)
Organism: Sarcina nov ERR2221238
175 reactions and 28 genes.

89. anteisoheptadecanoyl-CDPdiacylglycerolsn-glycerol-3-phosphate 3-phosphatidyltransferase (PGSAAI17), EC 2.7.8.5
   CDP-1,2-dianteisoheptadecanoylglycerol (14-methyl-hexadecanoyl, anteiso-C17) + Glycerol 3-phosphate → CMP + H+ + Phosphatidylglycerophosphate (14-methyl-hexadecanoyl, anteiso-C17)  (cytosol)
   Genes: ERR2221238.contigs.RAST.CDS.3255

90. anteisoheptadecanoyl-Phosphatidylglycerophosphate phosphohydrolase (PGPPAI17), EC 3.1.3.27
   H2O + Phosphatidylglycerophosphate (14-methyl-hexadecanoyl, anteiso-C17) → Phosphatidylglycerol (14-methyl-hexadecanoyl, anteiso-C17) + phosphate  (cytosol)

91. anteisoheptadecanoyl-CDPdiacylglycerol-serine O-phosphatidyltransferase (PSSAAI17), EC 2.7.8.8
   CDP-1,2-dianteisoheptadecanoylglycerol (14-methyl-hexadecanoyl, anteiso-C17) + L-serine → CMP + H+ + Phosphatidylserine (14-methyl-hexadecanoyl, anteiso-C17)  (cytosol)
   Genes: ERR2221238.contigs.RAST.CDS.363

92. anteisoheptadecanoyl-phosphatidylserine decarboxylase (PSDAI17), EC 4.1.1.65
   H+ + Phosphatidylserine (14-methyl-hexadecanoyl, anteiso-C17) → CO2 + Phosphatidylethanolamine (14-methyl-hexadecanoyl, anteiso-C17)  (cytosol)
   Genes: ERR2221238.contigs.RAST.CDS.1780

93. isotetradecanoyl-glycerol-3-phosphate O-acyltransferase (G3PATI14), EC 2.3.1.15
   Glycerol 3-phosphate + H+ + fa1coa,Iso-C14:0 CoA Isotetradecanoyl-CoA → 1-isotetradecanoyl-sn-glycerol 3-phosphate (12-methyl-tridecanoyl, iso-C14) + CoA  (cytosol)
   Genes: ERR2221238.contigs.RAST.CDS.2872 and ERR2221238.contigs.RAST.CDS.2827

94. isotetradecanoyl-1-acylglycerol-3-phosphate O-acyltransferase (ACOAAGPATI14), EC 2.3.1.51
   1-isotetradecanoyl-sn-glycerol 3-phosphate (12-methyl-tridecanoyl, iso-C14) + fa1coa,Iso-C14:0 CoA Isotetradecanoyl-CoA → CoA + H+ + 1,2-diisotetradecanoyl-sn-glycerol 3-phosphate (12-methyl-tridecanoyl, iso-C14)  (cytosol)
   Genes: ERR2221238.contigs.RAST.CDS.1899 or ERR2221238.contigs.RAST.CDS.1969 or ERR2221238.contigs.RAST.CDS.2570

95. isotetradecanoyl-phosphatidate cytidylyltransferase (DASYNI14), EC 2.7.7.41
   CTP + H+ + 1,2-diisotetradecanoyl-sn-glycerol 3-phosphate (12-methyl-tridecanoyl, iso-C14) → CDP-1,2-diisotetradecanoylglycerol (12-methyl-tridecanoyl, iso-C14) + Diphosphate  (cytosol)
   Genes: ERR2221238.contigs.RAST.CDS.2853

96. isotetradecanoyl-CDPdiacylglycerolsn-glycerol-3-phosphate 3-phosphatidyltransferase (PGSAI14), EC 2.7.8.5
   CDP-1,2-diisotetradecanoylglycerol (12-methyl-tridecanoyl, iso-C14) + Glycerol 3-phosphate → CMP + H+ + Phosphatidylglycerophosphate (12-methyltridecanoyl, iso-C14)  (cytosol)
   Genes: ERR2221238.contigs.RAST.CDS.3255

97. isotetradecanoyl-CDPdiacylglycerol-serine O-phosphatidyltransferase (PSSAI14), EC 2.7.8.8
   CDP-1,2-diisotetradecanoylglycerol (12-methyl-tridecanoyl, iso-C14) + L-serine → CMP + H+ + Phosphatidylserine (12-methyl-tridecanoyl, iso-C14)  (cytosol)
   Genes: ERR2221238.contigs.RAST.CDS.363

98. isotetradecanoyl-phosphatidylserine decarboxylase (PSDI14), EC 4.1.1.65
   H+ + Phosphatidylserine (12-methyl-tridecanoyl, iso-C14) → CO2 + Phosphatidylethanolamine (12-methyl-tridecanoyl, iso-C14)  (cytosol)
   Genes: ERR2221238.contigs.RAST.CDS.1780

99. isopentadecanoyl-glycerol-3-phosphate O-acyltransferase (G3PATI15), EC 2.3.1.15
   Glycerol 3-phosphate + H+ + fa3coa,Iso-C15:0 CoA Isopentadecanoyl-CoA → 1-isopentadecanoyl-sn-glycerol 3-phosphate (13-methyl-tetradecanoyl, iso-C15) + CoA  (cytosol)
   Genes: ERR2221238.contigs.RAST.CDS.2827 and ERR2221238.contigs.RAST.CDS.2872

100. isopentadecanoyl-1-acylglycerol-3-phosphate O-acyltransferase (ACOAAGPATI15), EC 2.3.1.51
   1-isopentadecanoyl-sn-glycerol 3-phosphate (13-methyl-tetradecanoyl, iso-C15) + fa3coa,Iso-C15:0 CoA Isopentadecanoyl-CoA → CoA + H+ + 1,2-diisopentadecanoyl-sn-glycerol 3-phosphate (13-methyl-tetradecanoyl, iso-C15)  (cytosol)
   Genes: ERR2221238.contigs.RAST.CDS.1969 or ERR2221238.contigs.RAST.CDS.2570 or ERR2221238.contigs.RAST.CDS.1899

101. isopentadecanoyl-phosphatidate cytidylyltransferase (DASYNI15), EC 2.7.7.41
   CTP + H+ + 1,2-diisopentadecanoyl-sn-glycerol 3-phosphate (13-methyl-tetradecanoyl, iso-C15) → CDP-1,2-diisopentadecanoylglycerol (13-methyl-tetradecanoyl, iso-C15) + Diphosphate  (cytosol)
   Genes: ERR2221238.contigs.RAST.CDS.2853

102. isopentadecanoyl-CDPdiacylglycerolsn-glycerol-3-phosphate 3-phosphatidyltransferase (PGSAI15), EC 2.7.8.5
   CDP-1,2-diisopentadecanoylglycerol (13-methyl-tetradecanoyl, iso-C15) + Glycerol 3-phosphate → CMP + H+ + Phosphatidylglycerophosphate (13-methyltetradecanoyl, iso-C15)  (cytosol)
   Genes: ERR2221238.contigs.RAST.CDS.3255

103. isopentadecanoyl-CDPdiacylglycerol-serine O-phosphatidyltransferase (PSSAI15), EC 2.7.8.8
   CDP-1,2-diisopentadecanoylglycerol (13-methyl-tetradecanoyl, iso-C15) + L-serine → CMP + H+ + Phosphatidylserine (13-methyl-tetradecanoyl, iso-C15)  (cytosol)
   Genes: ERR2221238.contigs.RAST.CDS.363

104. isopentadecanoyl-phosphatidylserine decarboxylase (PSDI15), EC 4.1.1.65
   H+ + Phosphatidylserine (13-methyl-tetradecanoyl, iso-C15) → CO2 + Phosphatidylethanolamine (13-methyl-tetradecanoyl, iso-C15)  (cytosol)
   Genes: ERR2221238.contigs.RAST.CDS.1780

105. isohexadecanoyl-glycerol-3-phosphate O-acyltransferase (G3PATI16), EC 2.3.1.15
   Glycerol 3-phosphate + H+ + fa6coa,Iso-C16:0 CoA Isohexadecanoyl-CoA → 1-isohexadecanoyl-sn-glycerol 3-phosphate (14-methyl-pentadecanoyl, iso-C16) + CoA  (cytosol)
   Genes: ERR2221238.contigs.RAST.CDS.2872 and ERR2221238.contigs.RAST.CDS.2827

106. isohexadecanoyl-1-acylglycerol-3-phosphate O-acyltransferase (ACOAAGPATI16), EC 2.3.1.51
   1-isohexadecanoyl-sn-glycerol 3-phosphate (14-methyl-pentadecanoyl, iso-C16) + fa6coa,Iso-C16:0 CoA Isohexadecanoyl-CoA → CoA + H+ + 1,2-diisohexadecanoyl-sn-glycerol 3-phosphate (14-methyl-pentadecanoyl, iso-C16)  (cytosol)
   Genes: ERR2221238.contigs.RAST.CDS.2570 or ERR2221238.contigs.RAST.CDS.1969 or ERR2221238.contigs.RAST.CDS.1899

107. isohexadecanoyl-phosphatidate cytidylyltransferase (DASYNI16), EC 2.7.7.41
   CTP + H+ + 1,2-diisohexadecanoyl-sn-glycerol 3-phosphate (14-methyl-pentadecanoyl, iso-C16) → CDP-1,2-diisohexadecanoylglycerol (14-methyl-pentadecanoyl, iso-C16) + Diphosphate  (cytosol)
   Genes: ERR2221238.contigs.RAST.CDS.2853

108. isohexadecanoyl-CDPdiacylglycerolsn-glycerol-3-phosphate 3-phosphatidyltransferase (PGSAI16), EC 2.7.8.5
   CDP-1,2-diisohexadecanoylglycerol (14-methyl-pentadecanoyl, iso-C16) + Glycerol 3-phosphate → CMP + H+ + Phosphatidylglycerophosphate (14-methylpentadecanoyl, iso-C16)  (cytosol)
   Genes: ERR2221238.contigs.RAST.CDS.3255

109. isohexadecanoyl-CDPdiacylglycerol-serine O-phosphatidyltransferase (PSSAI16), EC 2.7.8.8
   CDP-1,2-diisohexadecanoylglycerol (14-methyl-pentadecanoyl, iso-C16) + L-serine → CMP + H+ + Phosphatidylserine (14-methyl-pentadecanoyl, iso-C16)  (cytosol)
   Genes: ERR2221238.contigs.RAST.CDS.363

110. isohexadecanoyl-phosphatidylserine decarboxylase (PSDI16), EC 4.1.1.65
   H+ + Phosphatidylserine (14-methyl-pentadecanoyl, iso-C16) → CO2 + Phosphatidylethanolamine (14-methyl-pentadecanoyl, iso-C16)  (cytosol)
   Genes: ERR2221238.contigs.RAST.CDS.1780

111. isoheptadecanoyl-glycerol-3-phosphate O-acyltransferase (G3PATI17), EC 2.3.1.15
   Glycerol 3-phosphate + fa11coa, Iso-C17:0 CoA Isoheptadecanoyl-CoA → 1-isoheptadecanoyl-sn-glycerol 3-phosphate (15-methyl-hexadecanoyl, iso-C17) + CoA  (cytosol)
   Genes: ERR2221238.contigs.RAST.CDS.2872 and ERR2221238.contigs.RAST.CDS.2827

112. isoheptadecanoyl-1-acylglycerol-3-phosphate O-acyltransferase (ACOAAGPATI17), EC 2.3.1.51
   1-isoheptadecanoyl-sn-glycerol 3-phosphate (15-methyl-hexadecanoyl, iso-C17) + fa11coa, Iso-C17:0 CoA Isoheptadecanoyl-CoA → CoA + 1,2-diisoheptadecanoyl-sn-glycerol 3-phosphate (15-methyl-hexadecanoyl, iso-C17)  (cytosol)
   Genes: ERR2221238.contigs.RAST.CDS.2570 or ERR2221238.contigs.RAST.CDS.1969 or ERR2221238.contigs.RAST.CDS.1899

113. isoheptadecanoyl-phosphatidate cytidylyltransferase (DASYNI17), EC 2.7.7.41
   CTP + H+ + 1,2-diisoheptadecanoyl-sn-glycerol 3-phosphate (15-methyl-hexadecanoyl, iso-C17) → CDP-1,2-diisoheptadecanoylglycerol (15-methyl-hexadecanoyl, iso-C17) + Diphosphate  (cytosol)
   Genes: ERR2221238.contigs.RAST.CDS.2853

114. isoheptadecanoyl-CDPdiacylglycerolsn-glycerol-3-phosphate 3-phosphatidyltransferase (PGSAI17), EC 2.7.8.5
   CDP-1,2-diisoheptadecanoylglycerol (15-methyl-hexadecanoyl, iso-C17) + Glycerol 3-phosphate → CMP + H+ + Phosphatidylglycerophosphate (15-methyl-hexadecanoyl, iso-C17)  (cytosol)
   Genes: ERR2221238.contigs.RAST.CDS.3255

115. isoheptadecanoyl-Phosphatidylglycerophosphate phosphohydrolase (PGPPI17), EC 3.1.3.27
   H2O + Phosphatidylglycerophosphate (15-methyl-hexadecanoyl, iso-C17) → Phosphatidylglycerol (15-methyl-hexadecanoyl, iso-C17) + phosphate  (cytosol)

116. isoheptadecanoyl-CDPdiacylglycerol-serine O-phosphatidyltransferase (PSSAI17), EC 2.7.8.8
   CDP-1,2-diisoheptadecanoylglycerol (15-methyl-hexadecanoyl, iso-C17) + L-serine → CMP + H+ + Phosphatidylserine (15-methyl-hexadecanoyl, iso-C17)  (cytosol)
   Genes: ERR2221238.contigs.RAST.CDS.363

117. isoheptadecanoyl-phosphatidylserine decarboxylase (PSDI17), EC 4.1.1.65
   H+ + Phosphatidylserine (15-methyl-hexadecanoyl, iso-C17) → CO2 + Phosphatidylethanolamine (15-methyl-hexadecanoyl, iso-C17)  (cytosol)
   Genes: ERR2221238.contigs.RAST.CDS.1780

118. glycerol-3-phosphate cytidylyltransferase (G3PCT), EC 2.7.7.39
   CTP + Glycerol 3-phosphate + H+ → CDPglycerol + Diphosphate  (cytosol)

119. glycerol-3-phosphate dehydrogenase (NADP) (G3PD2), EC 1.1.1.94
   Glycerol 3-phosphate + NADP+ → Dihydroxyacetone phosphate + H+ + NADPH  (cytosol)
   Genes: ERR2221238.contigs.RAST.CDS.304

120. Phosphatidylserine syntase (n-C18:0) (PSSA180), EC 2.7.8.8
   CDP-1,2-dioctadecanoylglycerol + L-serine → CMP + H+ + phosphatidylserine (dioctadecanoyl, n-C18:0)  (cytosol)
   Genes: ERR2221238.contigs.RAST.CDS.363

121. Phosphatidylserine decarboxylase (n-C18:0) (PSD180), EC 4.1.1.65
   H+ + phosphatidylserine (dioctadecanoyl, n-C18:0) → CO2 + phosphatidylethanolamine (dioctadecanoyl, n-C18:0)  (cytosol)
   Genes: ERR2221238.contigs.RAST.CDS.1780

122. anteisopentadecanoyl-UDP-glucosyltransferase (monoglucosyl) (AIPDUDPMG)
   1,2-Dianteisopentadecanoyl-sn-glycerol + UDPglucose ⇌ H+ + Monoglucosyl-1,2 dianteisopentadecanoylglycerol + UDP  (cytosol)
   Genes: ERR2221238.contigs.RAST.CDS.1490

123. anteisopentadecanoyl-UDP-glucosyltransferase (diglucosyl) (AIPDUDPG)
   Monoglucosyl-1,2 dianteisopentadecanoylglycerol + UDPglucose ⇌ Diglucosyl-1,2 dianteisopentadecanoylglycerol + H+ + UDP  (cytosol)
   Genes: ERR2221238.contigs.RAST.CDS.1490

124. apolipoprotein N acyl transferase (APAT), EC 2.3.1.-
   Acetyl-CoA + H2O + 2,3,4,5-Tetrahydrodipicolinate ⇌ N Acetyl L 2 amino 6 oxopimelate + CoA  (cytosol)
   Genes: ERR2221238.contigs.RAST.CDS.3098

125. diacylglycerol kinase (n-C12:0) (DAGK120), EC 2.7.1.107
   1,2-Diacyl-sn-glycerol (didodecanoyl, n-C12:0) + ATP → ADP + H+ + 1,2-didodecanoyl-sn-glycerol 3-phosphate  (cytosol)
   Genes: ERR2221238.contigs.RAST.CDS.3725

126. diacylglycerol kinase (n-C14:0) (DAGK140), EC 2.7.1.107
   1,2-Diacyl-sn-glycerol (ditetradecanoyl, n-C14:0) + ATP → ADP + H+ + 1,2-ditetradecanoyl-sn-glycerol 3-phosphate  (cytosol)
   Genes: ERR2221238.contigs.RAST.CDS.3725

127. diacylglycerol kinase (n-C14:1) (DAGK141), EC 2.7.1.107
   1,2-Diacyl-sn-glycerol (ditetradec-7-enoyl, n-C14:1) + ATP → ADP + H+ + 1,2-ditetradec-7-enoyl-sn-glycerol 3-phosphate  (cytosol)
   Genes: ERR2221238.contigs.RAST.CDS.3725

128. diacylglycerol kinase (n-C16:0) (DAGK160), EC 2.7.1.107
   1,2-Diacyl-sn-glycerol (dihexadecanoyl, n-C16:0) + ATP → ADP + H+ + 1,2-dihexadecanoyl-sn-glycerol 3-phosphate  (cytosol)
   Genes: ERR2221238.contigs.RAST.CDS.3725

129. diacylglycerol kinase (n-C16:1) (DAGK161), EC 2.7.1.107
   1,2-Diacyl-sn-glycerol (dihexadec-9-enoyl, n-C16:1) + ATP → ADP + H+ + 1,2-dihexadec-9-enoyl-sn-glycerol 3-phosphate  (cytosol)
   Genes: ERR2221238.contigs.RAST.CDS.3725

130. diacylglycerol kinase (n-C18:0) (DAGK180), EC 2.7.1.107
   1,2-Diacyl-sn-glycerol (dioctadecanoyl, n-C18:0) + ATP → ADP + H+ + 1,2-dioctadecanoyl-sn-glycerol 3-phosphate  (cytosol)
   Genes: ERR2221238.contigs.RAST.CDS.3725

131. diacylglycerol kinase (n-C18:1) (DAGK181), EC 2.7.1.107
   1,2-Diacyl-sn-glycerol (dioctadec-11-enoyl, n-C18:1) + ATP → ADP + H+ + 1,2-dioctadec-11-enoyl-sn-glycerol 3-phosphate  (cytosol)
   Genes: ERR2221238.contigs.RAST.CDS.3725

132. Glycerophosphodiester Phosphodiesterase (Glycerophosphocholine) (GPDDA1), EC 3.1.4.2, 3.1.4.46
   sn-Glycero-3-phosphocholine + H2O → Choline + Glycerol 3-phosphate + H+  (cytosol)
   Genes: ERR2221238.contigs.RAST.CDS.83 or ERR2221238.contigs.RAST.CDS.537

133. anteisoheptadecanoyl-Diacylglycerol kinase (IAHDGK), EC 2.7.1.107
   1,2-Dianteisoheptadecanoyl-sn-glycerol + ATP → ADP + H+ + 1,2-dianteisoheptadecanoyl-sn-glycerol 3-phosphate (14-methyl-hexadecanoyl, anteiso-C17)  (cytosol)
   Genes: ERR2221238.contigs.RAST.CDS.3725

134. anteisopentadecanoyl-Diacylglycerol kinase (IAPDGK), EC 2.7.1.107
   1,2-Dianteisopentadecanoyl-sn-glycerol + ATP → ADP + H+ + 1,2-dianteisopentadecanoyl-sn-glycerol 3-phosphate (12-methyl-tetradecanoyl, anteiso-C15)  (cytosol)
   Genes: ERR2221238.contigs.RAST.CDS.3725

135. isoheptadecanoyl-Diacylglycerol kinase (IHDGK), EC 2.7.1.107
   1,2-Diisoheptadecanoyl-sn-glycerol + ATP → ADP + H+ + 1,2-diisoheptadecanoyl-sn-glycerol 3-phosphate (15-methyl-hexadecanoyl, iso-C17)  (cytosol)
   Genes: ERR2221238.contigs.RAST.CDS.3725

136. isohexadecanoyl-Diacylglycerol kinase (IHXDGK), EC 2.7.1.107
   1,2-Diisohexadecanoyl-sn-glycerol + ATP → ADP + H+ + 1,2-diisohexadecanoyl-sn-glycerol 3-phosphate (14-methyl-pentadecanoyl, iso-C16)  (cytosol)
   Genes: ERR2221238.contigs.RAST.CDS.3725

137. isopentadecanoyl-Diacylglycerol kinase (IPDGK), EC 2.7.1.107
   1,2-Diisopentadecanoyl-sn-glycerol + ATP → ADP + H+ + 1,2-diisopentadecanoyl-sn-glycerol 3-phosphate (13-methyl-tetradecanoyl, iso-C15)  (cytosol)
   Genes: ERR2221238.contigs.RAST.CDS.3725

138. isotetradecanoyl-Diacylglycerol kinase (ITDGK), EC 2.7.1.107
   1,2-Diisotetradecanoyl-sn-glycerol + ATP → ADP + H+ + 1,2-diisotetradecanoyl-sn-glycerol 3-phosphate (12-methyl-tridecanoyl, iso-C14)  (cytosol)
   Genes: ERR2221238.contigs.RAST.CDS.3725

139. Lysophospholipase L1 (2-acylglycerophosphoethanolamine, n-C12:0) (LPLIPAL1E120), EC 3.1.1.5
   1-Acyl-sn-glycero-3-phosphoethanolamine (n-C12:0) + H2O → laurate + sn-Glycero-3-phosphoethanolamine + H+  (cytosol)
   Genes: ERR2221238.contigs.RAST.CDS.767

140. Glycerophosphodiester phosphodiesterase (Glycerophosphoethanolamine) (GPDDA2), EC 3.1.4.46
   sn-Glycero-3-phosphoethanolamine + H2O → Ethanolamine + Glycerol 3-phosphate + H+  (cytosol)
   Genes: ERR2221238.contigs.RAST.CDS.83 or ERR2221238.contigs.RAST.CDS.537

141. Lysophospholipase L1 (2-acylglycerophosphoethanolamine, n-C14:0) (LPLIPAL1E140), EC 3.1.1.5
   1-Acyl-sn-glycero-3-phosphoethanolamine (n-C14:0) + H2O → sn-Glycero-3-phosphoethanolamine + H+ + tetradecanoate (n-C14:0)  (cytosol)
   Genes: ERR2221238.contigs.RAST.CDS.767

142. Lysophospholipase L1 (2-acylglycerophosphoethanolamine, n-C14:1) (LPLIPAL1E141), EC 3.1.1.5
   1-Acyl-sn-glycero-3-phosphoethanolamine (n-C14:1) + H2O → sn-Glycero-3-phosphoethanolamine + H+ + tetradecenoate (n-C14:1)  (cytosol)
   Genes: ERR2221238.contigs.RAST.CDS.767

143. Lysophospholipase L1 (2-acylglycerophosphoethanolamine, n-C16:0) (LPLIPAL1E160), EC 3.1.1.5
   1-Acyl-sn-glycero-3-phosphoethanolamine (n-C16:0) + H2O → sn-Glycero-3-phosphoethanolamine + H+ + Hexadecanoate (n-C16:0)  (cytosol)
   Genes: ERR2221238.contigs.RAST.CDS.767

144. Lysophospholipase L1 (2-acylglycerophosphoethanolamine, n-C16:1) (LPLIPAL1E161), EC 3.1.1.5
   1-Acyl-sn-glycero-3-phosphoethanolamine (n-C16:1) + H2O → sn-Glycero-3-phosphoethanolamine + H+ + Hexadecenoate (n-C16:1)  (cytosol)
   Genes: ERR2221238.contigs.RAST.CDS.767

145. Lysophospholipase L1 (2-acylglycerophosphoethanolamine, n-C18:0) (LPLIPAL1E180), EC 3.1.1.5
   1-Acyl-sn-glycero-3-phosphoethanolamine (n-C18:0) + H2O → sn-Glycero-3-phosphoethanolamine + H+ + octadecanoate (n-C18:0)  (cytosol)
   Genes: ERR2221238.contigs.RAST.CDS.767

146. Lysophospholipase L1 (2-acylglycerophosphoethanolamine, n-C18:1) (LPLIPAL1E181), EC 3.1.1.5
   1-Acyl-sn-glycero-3-phosphoethanolamine (n-C18:1) + H2O → sn-Glycero-3-phosphoethanolamine + H+ + octadecenoate (n-C18:1)  (cytosol)
   Genes: ERR2221238.contigs.RAST.CDS.767

147. Lysophospholipase L1 (2-acylglycerophosphoglycerol, n-C12:0) (LPLIPAL1G120), EC 3.1.1.5
   1-Acyl-sn-glycero-3-phosphoglycerol (n-C12:0) + H2O → laurate + Glycerophosphoglycerol + H+  (cytosol)
   Genes: ERR2221238.contigs.RAST.CDS.767

148. Glycerophosphodiester phosphodiesterase (Glycerophosphoglycerol) (GPDDA4), EC 3.1.4.46
   Glycerophosphoglycerol + H2O → Glycerol 3-phosphate + Glycerol + H+  (cytosol)
   Genes: ERR2221238.contigs.RAST.CDS.537 or ERR2221238.contigs.RAST.CDS.83

149. Lysophospholipase L1 (2-acylglycerophosphoglycerol, n-C14:0) (LPLIPAL1G140), EC 3.1.1.5
   1-Acyl-sn-glycero-3-phosphoglycerol (n-C14:0) + H2O → Glycerophosphoglycerol + H+ + tetradecanoate (n-C14:0)  (cytosol)
   Genes: ERR2221238.contigs.RAST.CDS.767

150. Lysophospholipase L1 (2-acylglycerophosphoglycerol, n-C14:1) (LPLIPAL1G141), EC 3.1.1.5
   1-Acyl-sn-glycero-3-phosphoglycerol (n-C14:1) + H2O → Glycerophosphoglycerol + H+ + tetradecenoate (n-C14:1)  (cytosol)
   Genes: ERR2221238.contigs.RAST.CDS.767

151. Lysophospholipase L1 (2-acylglycerophosphoglycerol, n-C16:0) (LPLIPAL1G160), EC 3.1.1.5
   1-Acyl-sn-glycero-3-phosphoglycerol (n-C16:0) + H2O → Glycerophosphoglycerol + H+ + Hexadecanoate (n-C16:0)  (cytosol)
   Genes: ERR2221238.contigs.RAST.CDS.767

152. Lysophospholipase L1 (2-acylglycerophosphoglycerol, n-C16:1) (LPLIPAL1G161), EC 3.1.1.5
   1-Acyl-sn-glycero-3-phosphoglycerol (n-C16:1) + H2O → Glycerophosphoglycerol + H+ + Hexadecenoate (n-C16:1)  (cytosol)
   Genes: ERR2221238.contigs.RAST.CDS.767

153. Lysophospholipase L1 (2-acylglycerophosphoglycerol, n-C18:0) (LPLIPAL1G180), EC 3.1.1.5
   1-Acyl-sn-glycero-3-phosphoglycerol (n-C18:0) + H2O → Glycerophosphoglycerol + H+ + octadecanoate (n-C18:0)  (cytosol)
   Genes: ERR2221238.contigs.RAST.CDS.767

154. Lysophospholipase L1 (2-acylglycerophosphoglycerol, n-C18:1) (LPLIPAL1G181), EC 3.1.1.5
   1-Acyl-sn-glycero-3-phosphoglycerol (n-C18:1) + H2O → Glycerophosphoglycerol + H+ + octadecenoate (n-C18:1)  (cytosol)
   Genes: ERR2221238.contigs.RAST.CDS.767

155. Lysophospholipase L2 (2-acylglycerophosphotidate, n-C12:0) (LPLIPAL2A120), EC 3.1.1.5
   2-dodecanoyl-sn-glycerol 3-phosphate + H2O → laurate + Glycerol 3-phosphate + 2 H+  (cytosol)
   Genes: ERR2221238.contigs.RAST.CDS.767

156. Lysophospholipase L2 (2-acylglycerophosphotidate, n-C14:0) (LPLIPAL2A140), EC 3.1.1.5
   2-tetradecanoyl-sn-glycerol 3-phosphate + H2O → Glycerol 3-phosphate + 2 H+ + tetradecanoate (n-C14:0)  (cytosol)
   Genes: ERR2221238.contigs.RAST.CDS.767

157. Lysophospholipase L2 (2-acylglycerophosphotidate, n-C14:1) (LPLIPAL2A141), EC 3.1.1.5
   2-tetradec-7-enoyl-sn-glycerol 3-phosphate + H2O → Glycerol 3-phosphate + 2 H+ + tetradecenoate (n-C14:1)  (cytosol)
   Genes: ERR2221238.contigs.RAST.CDS.767

158. Lysophospholipase L2 (2-acylglycerophosphotidate, n-C16:0) (LPLIPAL2A160), EC 3.1.1.5
   2-hexadecanoyl-sn-glycerol 3-phosphate + H2O → Glycerol 3-phosphate + 2 H+ + Hexadecanoate (n-C16:0)  (cytosol)
   Genes: ERR2221238.contigs.RAST.CDS.767

159. Lysophospholipase L2 (2-acylglycerophosphotidate, n-C16:1) (LPLIPAL2A161), EC 3.1.1.5
   2-hexadec-9-enoyl-sn-glycerol 3-phosphate + H2O → Glycerol 3-phosphate + 2 H+ + Hexadecenoate (n-C16:1)  (cytosol)
   Genes: ERR2221238.contigs.RAST.CDS.767

160. Lysophospholipase L2 (2-acylglycerophosphotidate, n-C18:0) (LPLIPAL2A180), EC 3.1.1.5
   2-octadecanoyl-sn-glycerol 3-phosphate + H2O → Glycerol 3-phosphate + 2 H+ + octadecanoate (n-C18:0)  (cytosol)
   Genes: ERR2221238.contigs.RAST.CDS.767

161. Lysophospholipase L2 (2-acylglycerophosphotidate, n-C18:1) (LPLIPAL2A181), EC 3.1.1.5
   2-octadec-11-enoyl-sn-glycerol 3-phosphate + H2O → Glycerol 3-phosphate + 2 H+ + octadecenoate (n-C18:1)  (cytosol)
   Genes: ERR2221238.contigs.RAST.CDS.767

162. Lysophospholipase L2 (2-acylglycerophosphoethanolamine, n-C12:0) (LPLIPAL2E120), EC 3.1.1.5
   2-Acyl-sn-glycero-3-phosphoethanolamine (n-C12:0) + H2O → laurate + sn-Glycero-3-phosphoethanolamine + H+  (cytosol)
   Genes: ERR2221238.contigs.RAST.CDS.767

163. Lysophospholipase L2 (2-acylglycerophosphoethanolamine, n-C14:0) (LPLIPAL2E140), EC 3.1.1.5
   2-Acyl-sn-glycero-3-phosphoethanolamine (n-C14:0) + H2O → sn-Glycero-3-phosphoethanolamine + H+ + tetradecanoate (n-C14:0)  (cytosol)
   Genes: ERR2221238.contigs.RAST.CDS.767

164. Lysophospholipase L2 (2-acylglycerophosphoethanolamine, n-C14:1) (LPLIPAL2E141), EC 3.1.1.5
   2-Acyl-sn-glycero-3-phosphoethanolamine (n-C14:1) + H2O → sn-Glycero-3-phosphoethanolamine + H+ + tetradecenoate (n-C14:1)  (cytosol)
   Genes: ERR2221238.contigs.RAST.CDS.767

165. Lysophospholipase L2 (2-acylglycerophosphoethanolamine, n-C16:0) (LPLIPAL2E160), EC 3.1.1.5
   2-Acyl-sn-glycero-3-phosphoethanolamine (n-C16:0) + H2O → sn-Glycero-3-phosphoethanolamine + H+ + Hexadecanoate (n-C16:0)  (cytosol)
   Genes: ERR2221238.contigs.RAST.CDS.767

166. Lysophospholipase L2 (2-acylglycerophosphoethanolamine, n-C16:1) (LPLIPAL2E161), EC 3.1.1.5
   2-Acyl-sn-glycero-3-phosphoethanolamine (n-C16:1) + H2O → sn-Glycero-3-phosphoethanolamine + H+ + Hexadecenoate (n-C16:1)  (cytosol)
   Genes: ERR2221238.contigs.RAST.CDS.767

167. Lysophospholipase L2 (2-acylglycerophosphoethanolamine, n-C18:0) (LPLIPAL2E180), EC 3.1.1.5
   2-Acyl-sn-glycero-3-phosphoethanolamine (n-C18:0) + H2O → sn-Glycero-3-phosphoethanolamine + H+ + octadecanoate (n-C18:0)  (cytosol)
   Genes: ERR2221238.contigs.RAST.CDS.767

168. Lysophospholipase L2 (2-acylglycerophosphoethanolamine, n-C18:1) (LPLIPAL2E181), EC 3.1.1.5
   2-Acyl-sn-glycero-3-phosphoethanolamine (n-C18:1) + H2O → sn-Glycero-3-phosphoethanolamine + H+ + octadecenoate (n-C18:1)  (cytosol)
   Genes: ERR2221238.contigs.RAST.CDS.767

169. Lysophospholipase L2 (2-acylglycerophosphoglycerol, n-C12:0) (LPLIPAL2G120), EC 3.1.1.5
   2-Acyl-sn-glycero-3-phosphoglycerol (n-C12:0) + H2O → laurate + Glycerophosphoglycerol + H+  (cytosol)
   Genes: ERR2221238.contigs.RAST.CDS.767

170. Lysophospholipase L2 (2-acylglycerophosphoglycerol, n-C14:0) (LPLIPAL2G140), EC 3.1.1.5
   2-Acyl-sn-glycero-3-phosphoglycerol (n-C14:0) + H2O → Glycerophosphoglycerol + H+ + tetradecanoate (n-C14:0)  (cytosol)
   Genes: ERR2221238.contigs.RAST.CDS.767

171. Lysophospholipase L2 (2-acylglycerophosphoglycerol, n-C14:1) (LPLIPAL2G141), EC 3.1.1.5
   2-Acyl-sn-glycero-3-phosphoglycerol (n-C14:1) + H2O → Glycerophosphoglycerol + H+ + tetradecenoate (n-C14:1)  (cytosol)
   Genes: ERR2221238.contigs.RAST.CDS.767

172. Lysophospholipase L2 (2-acylglycerophosphoglycerol, n-C16:0) (LPLIPAL2G160), EC 3.1.1.5
   2-Acyl-sn-glycero-3-phosphoglycerol (n-C16:0) + H2O → Glycerophosphoglycerol + H+ + Hexadecanoate (n-C16:0)  (cytosol)
   Genes: ERR2221238.contigs.RAST.CDS.767

173. Lysophospholipase L2 (2-acylglycerophosphoglycerol, n-C16:1) (LPLIPAL2G161), EC 3.1.1.5
   2-Acyl-sn-glycero-3-phosphoglycerol (n-C16:1) + H2O → Glycerophosphoglycerol + H+ + Hexadecenoate (n-C16:1)  (cytosol)
   Genes: ERR2221238.contigs.RAST.CDS.767

174. Lysophospholipase L2 (2-acylglycerophosphoglycerol, n-C18:0) (LPLIPAL2G180), EC 3.1.1.5
   2-Acyl-sn-glycero-3-phosphoglycerol (n-C18:0) + H2O → Glycerophosphoglycerol + H+ + octadecanoate (n-C18:0)  (cytosol)
   Genes: ERR2221238.contigs.RAST.CDS.767

175. Lysophospholipase L2 (2-acylglycerophosphoglycerol, n-C18:1) (LPLIPAL2G181), EC 3.1.1.5
   2-Acyl-sn-glycero-3-phosphoglycerol (n-C18:1) + H2O → Glycerophosphoglycerol + H+ + octadecenoate (n-C18:1)  (cytosol)
   Genes: ERR2221238.contigs.RAST.CDS.767